Riboflavin metabolism in an organism or community that the file does not name
Subsystem of SRR9219854.asm1 (Gibbons-Lab/2021_microbiome_course_data), a genome-scale metabolic model of an organism or community that the file does not name. It holds 3 reactions and 8 genes.
The model file names no subsystems; reactions are grouped by the subsystem or pathway that their identifiers have in BiGG, VMH, KEGG or MetaCyc, so a group may be only a fragment of its pathway.

- FMN C17H19N4O9P + H2O -> Phosphate + Riboflavin C17H20N4O6 in the cytosol. Acid phosphatase (FMN) (EC 3.1.3.102, 3.1.3.2), encoded by k141_119_17 or k141_166_16 or k141_53_165 or k141_70_51 or k141_88_45. Rhea 35587, 35588; KEGG R00548; MetaNetX MNXR95393.
- GTP + 3 H2O -> 2 5 Diamino 6 hydroxy 4 5 phosphoribosylamino pyrimidine + Formate + 2 H+ + Diphosphate in the cytosol. GTP cyclohydrolase II, encoded by k141_190_15 or k141_54_8. MetaNetX MNXR100454.
- 2 5 Diamino 6 hydroxy 4 5 phosphoribosylamino pyrimidine + H2O + H+ -> 5-Amino-6-(5'-phosphoribosylamino)uracil + Ammonium in the cytosol. Diaminohydroxyphosphoribosylaminopyrimidine deaminase, encoded by k141_70_83. MetaNetX MNXR97430.